Arginine and proline metabolism in Escherichia coli (genome 562.63820)
Subsystem of BiGGr 562_63820, a genome-scale metabolic model of Escherichia coli (genome 562.63820). It holds 38 reactions and 39 genes.
The model file names no subsystems; reactions are grouped by the subsystem or pathway that their identifiers have in BiGG, VMH, KEGG or MetaCyc, so a group may be only a fragment of its pathway.

1. acetylornithine deacetylase (ACODA), EC 3.5.1.14, 3.5.1.16
   N(2)-acetyl-L-ornithine + H2O → acetate + L-ornithinium(1+)  (cytosol)
   Genes: NKCNECJK_04414
   Rhea 15941

2. ornithine carbamoyltransferase (OCBT2i)
   carbamoyl phosphate(2-) + L-ornithinium(1+) ⇌ L-citrulline + hydron + phosphate  (cytosol)
   Genes: NKCNECJK_04098 or NKCNECJK_04098
   Rhea 19513

3. argininosuccinate synthase (ARGSS), EC 6.3.4.5
   L-aspartate(1-) + ATP(4-) + L-citrulline → adenosine 5'-monophosphate(2-) + (N(omega)-L-arginino)succinate(1-) + hydron + diphosphate(3-)  (cytosol)
   Genes: NKCNECJK_00552
   Rhea 10932

4. argininosuccinate lyase (ARGSL), EC 4.3.2.1
   (N(omega)-L-arginino)succinate(1-) ⇌ L-argininium(1+) + fumarate(2-)  (cytosol)
   Genes: NKCNECJK_04411
   Rhea 24020

5. arginine decarboxylase (ARGDC), EC 4.1.1.19
   L-argininium(1+) + hydron → agmatinium(2+) + CO2  (cytosol)
   Genes: NKCNECJK_04236
   Rhea 17641

6. agmatinase (AGMT), EC 3.5.3.11
   agmatinium(2+) + H2O → 1,4-butanediammonium + carbamimidic acid  (cytosol)
   Genes: NKCNECJK_00889
   Rhea 13929

7. Putrescine Transaminase (PTRCTA), EC 2.6.1.29, 2.6.1.82
   2-oxoglutarate(2-) + 1,4-butanediammonium → 4-ammoniobutanal + L-glutamate(1-)  (cytosol)
   Genes: NKCNECJK_00643
   Rhea 23816

8. Aminobutyraldehyde dehydrogenase (ABUTD), EC 1.2.1.-, 1.2.1.19, 1.2.1.3
   4-ammoniobutanal + H2O + NAD(1-) → gamma-aminobutyric acid + 2 hydron + NADH(2-)  (cytosol)
   Genes: NKCNECJK_02474
   Rhea 19105

9. 4-aminobutyrate transaminase (ABTA), EC 2.6.1.19
   gamma-aminobutyric acid + 2-oxoglutarate(2-) → L-glutamate(1-) + 4-oxobutanoate  (cytosol)
   Genes: NKCNECJK_01226 or NKCNECJK_02573
   Rhea 23352

10. acetylornithine transaminase (ACOTA), EC 2.6.1.11
   N(2)-acetyl-L-ornithine + 2-oxoglutarate(2-) ⇌ 2-acetamido-5-oxopentanoate + L-glutamate(1-)  (cytosol)
   Genes: NKCNECJK_02182 or NKCNECJK_00385 or NKCNECJK_01226 or NKCNECJK_02573
   Rhea 18049

11. N-acetyl-g-glutamyl-phosphate reductase (AGPR), EC 1.2.1.38
   2-acetamido-5-oxopentanoate + NADP(3-) + phosphate ⇌ N-acetyl-L-gamma-glutamyl phosphate(3-) + hydron + NADPH(4-)  (cytosol)
   Genes: NKCNECJK_04413
   Rhea 21588

12. glutamate-5-semialdehyde dehydrogenase (G5SD), EC 1.2.1.41
   L-gamma-glutamyl phosphate(2-) + hydron + NADPH(4-) → L-glutamic 5-semialdehyde zwitterion + NADP(3-) + phosphate  (cytosol)
   Genes: NKCNECJK_03636
   Rhea 19541

13. L-glutamate 5-semialdehyde dehydratase (spontaneous) (G5SADs)
   L-glutamic 5-semialdehyde zwitterion → (S)-1-pyrroline-5-carboxylate + H2O + hydron  (cytosol)
   Genes: none (spontaneous)
   Rhea 28234

14. adenosylmethionine decarboxylase (ADMDC), EC 4.1.1.50
   (S)-S-adenosyl-L-methionine + hydron → S-adenosylmethioninaminium + CO2  (cytosol)
   Genes: NKCNECJK_03781

15. spermidine synthase (SPMS), EC 2.5.1.16
   S-adenosylmethioninaminium + 1,4-butanediammonium → 5'-S-methyl-5'-thioadenosine + hydron + spermidine(3+)  (cytosol)
   Genes: NKCNECJK_03780
   Rhea 12721

16. methylthioadenosine nucleosidase (MTAN), EC 3.2.2.16, 3.2.2.9
   5'-S-methyl-5'-thioadenosine + H2O → S-methyl-5-thio-D-ribofuranose + adenine  (cytosol)
   Genes: NKCNECJK_03742
   Rhea 13617

17. pyrroline-5-carboxylate reductase (P5CR), EC 1.5.1.2
   (S)-1-pyrroline-5-carboxylate + 2 hydron + NADPH(4-) → NADP(3-) + L-proline  (cytosol)
   Genes: NKCNECJK_03524
   Rhea 14109

18. succinate-semialdehyde dehydrogenase (NADP) (SSALy), EC 1.2.1.16, 1.2.1.79
   H2O + NADP(3-) + 4-oxobutanoate → 2 hydron + NADPH(4-) + succinate(2-)  (cytosol)
   Genes: NKCNECJK_02377 or NKCNECJK_01227
   Rhea 13213

19. Succinylarginine dihydrolase (SADH), EC 3.5.3.23
   2 H2O + 2 hydron + N(2)-(3-carboxylatopropionyl)-L-arginine(1-) → CO2 + 2 ammonium + N(2)-succinyl-L-ornithinate(1-)  (cytosol)
   Genes: NKCNECJK_02185
   Rhea 19533

20. Succinylornithine transaminase (SOTA), EC 2.6.1.81
   2-oxoglutarate(2-) + N(2)-succinyl-L-ornithinate(1-) → L-glutamate(1-) + N-succinyl-L-glutamic 5-semialdehyde(2-)  (cytosol)
   Genes: NKCNECJK_02182
   Rhea 16953

21. glutamate 5-kinase (GLU5K), EC 2.7.2.11
   ATP(4-) + L-glutamate(1-) → ADP(3-) + L-gamma-glutamyl phosphate(2-)  (cytosol)
   Genes: NKCNECJK_03637
   Rhea 14877

22. N-acetylglutamate synthase (ACGS), EC 2.3.1.1
   acetyl-CoA(4-) + L-glutamate(1-) → N-acetyl-L-glutamate(2-) + coenzyme A(4-) + hydron  (cytosol)
   Genes: NKCNECJK_01029
   Rhea 24292

23. acetylglutamate kinase (ACGK), EC 2.7.2.8
   N-acetyl-L-glutamate(2-) + ATP(4-) → N-acetyl-L-gamma-glutamyl phosphate(3-) + ADP(3-)  (cytosol)
   Genes: NKCNECJK_04412
   Rhea 14629

24. Ornithine Decarboxylase (ORNDC), EC 4.1.1.17
   hydron + L-ornithinium(1+) → CO2 + 1,4-butanediammonium  (cytosol)
   Genes: NKCNECJK_00858 or NKCNECJK_03248
   Rhea 22964

25. Succinylglutamic semialdehyde dehydrogenase (SGSAD), EC 1.2.1.71
   H2O + NAD(1-) + N-succinyl-L-glutamic 5-semialdehyde(2-) → 2 hydron + NADH(2-) + N-(3-carboxylatopropanoyl)-L-glutamate(3-)  (cytosol)
   Genes: NKCNECJK_02184
   Rhea 10812

26. Succinylglutamate desuccinylase (SGDS), EC 3.5.1.96
   H2O + N-(3-carboxylatopropanoyl)-L-glutamate(3-) → L-glutamate(1-) + succinate(2-)  (cytosol)
   Genes: NKCNECJK_02186
   Rhea 15169

27. Proline dehydrogenase (q8) (PROD3)
   L-proline + ubiquinone-8 → (S)-1-pyrroline-5-carboxylate + hydron + ubiquinol-8  (cytosol)
   Genes: NKCNECJK_02919

28. 1-pyrroline-5-carboxylate dehydrogenase (P5CD), EC 1.2.1.88, 1.5.1.12
   (S)-1-pyrroline-5-carboxylate + 2 H2O + NAD(1-) → L-glutamate(1-) + hydron + NADH(2-)  (cytosol)
   Genes: NKCNECJK_02919
   Rhea 16417

29. Glutathionylspermidine synthetase (GSPMDS), EC 6.3.1.8, 6.3.1.9
   ATP(4-) + glutathionate(1-) + spermidine(3+) → ADP(3-) + glutathionylspermidinium(2+) + hydron + phosphate  (cytosol)
   Genes: NKCNECJK_00725
   Rhea 21272

30. Glutathionylspermidine amidase (GSPMDA), EC 3.5.1.-, 3.5.1.78
   glutathionylspermidinium(2+) + H2O → glutathionate(1-) + spermidine(3+)  (cytosol)
   Genes: NKCNECJK_00725
   Rhea 17173

31. Spermidine acetyltransferase (SPMDAT1), EC 2.3.1.57
   acetyl-CoA(4-) + spermidine(3+) → N(1)-acetylspermidinium(2+) + coenzyme A(4-) + hydron  (cytosol)
   Genes: NKCNECJK_02348
   Rhea 28150

32. Spermidine acetyltransferase (N8) (SPMDAT2), EC 2.3.1.57, 2.6.1.29
   acetyl-CoA(4-) + spermidine(3+) → coenzyme A(4-) + hydron + N(8)-acetylspermidinium(2+)  (cytosol)
   Genes: NKCNECJK_02348
   Rhea 28270

33. aminopropylcadaverine synthase (APCS), EC 2.5.1, 2.5.1.16
   cadaverine(2+) + S-adenosylmethioninaminium → 5'-S-methyl-5'-thioadenosine + hydron + aminopropylcadaverine(3+)  (cytosol)
   Genes: NKCNECJK_03780
   Rhea 33387

34. succinate-semialdehyde dehydrogenase (NAD) (SSALx), EC 1.2.1.16, 1.2.1.24
   H2O + NAD(1-) + 4-oxobutanoate → 2 hydron + NADH(2-) + succinate(2-)  (cytosol)
   Genes: NKCNECJK_02377
   Rhea 13217

35. Arginine succinyltransferase (AST), EC 2.3.1.109
   L-argininium(1+) + succinyl-CoA(5-) → coenzyme A(4-) + hydron + N(2)-(3-carboxylatopropionyl)-L-arginine(1-)  (cytosol)
   Genes: NKCNECJK_02183
   Rhea 15185

36. carbamoyl-phosphate synthase (glutamine-hydrolysing) (CBPS), EC 6.3.5.5
   2 ATP(4-) + L-glutamine + H2O + hydrogencarbonate → 2 ADP(3-) + carbamoyl phosphate(2-) + L-glutamate(1-) + 2 hydron + phosphate  (cytosol)
   Genes: NKCNECJK_03870 and NKCNECJK_03869
   Rhea 18633

37. arginine decarboxylase (ARGDCpp), EC 4.1.1.19
   L-argininium(1+) + hydron → agmatinium(2+) + CO2  (periplasm)
   Genes: NKCNECJK_00887
   Rhea 17641

38. aminopeptidase (pro-gly) (AMPTASEPG)
   H2O + L-prolinylglycine zwitterion → glycine + L-proline  (cytosol)
   Genes: NKCNECJK_01332 or NKCNECJK_02993 or NKCNECJK_04092 or NKCNECJK_03642
   Rhea 28799